Reactions with no subsystem in an organism or community that the file does not name
Subsystem of lane121s003971_bin.1.s (franciscozorrilla/soil_auxo), a genome-scale metabolic model of an organism or community that the file does not name. It holds 3 reactions and 2 genes.

reaction | equation | compartment | EC | gene rule | PMID
MTAM_1 | 5-Formyltetrahydrofolate + H+ ⇌ H2O + 5,10-Methenyltetrahydrofolate | cytosol | - | - | -
NADH oxidase | H+ + Nicotinamide adenine dinucleotide - reduced + O2 → Hydrogen peroxide + Nicotinamide adenine dinucleotide | cytosol | 1.6.3.1, 1.6.3.3 | NODE_5_length_181658_cov_106_034018_169 and NODE_8_length_127168_cov_92_855828_58 | -
Biomass reaction | 0.000223 10-Formyltetrahydrofolate + 0.513689 L-Alanine + 0.000223 S-Adenosyl-L-methionine + 0.295792 L-Arginine + 0.241055 L-Asparagine + 0.241055 L-Aspartate + 54.1248 ATP + 0.005205 Calcium + 0.005205 Chloride + 0.000576 Coenzyme A + 0.0001 Co2+ + 0.133508 CTP + 0.000709 Copper + 0.09158 L-Cysteine + 0.026166 DATP + 0.027017 DCTP + 0.027017 DGTP + 0.026166 DTTP + 0.000223 Flavin adenine dinucleotide oxidized + 0.006715 Fe2+ + 0.007808 Iron (Fe3+) + 0.26316 L-Glutamine + 0.26316 L-Glutamate + 0.612638 Glycine + 0.215096 GTP + 48.6015 H2O + 0.094738 L-Histidine + 0.290529 L-Isoleucine + 0.195193 Potassium + 0.450531 L-Leucine + 0.343161 L-Lysine + 0.153686 L-Methionine + 0.008675 Magnesium + 0.000223 5,10-Methylenetetrahydrofolate + 0.000691 Manganese + 0.0001 Menaquinol 8 + 0.001831 Nicotinamide adenine dinucleotide + 0.000447 Nicotinamide adenine dinucleotide phosphate + 0.185265 L-Phenylalanine + 0.221055 L-Proline + 0.000223 Pyridoxal 5'-phosphate + 0.000223 Riboflavin C17H20N4O6 + 0.215792 L-Serine + 0.004338 Sulfate + 0.000223 5,6,7,8-Tetrahydrofolate + 0.000223 Thiamine diphosphate + 0.253687 L-Threonine + 0.056843 L-Tryptophan + 0.137896 L-Tyrosine + 0.1 Undecaprenyl-diphospho-N-acetylmuramoyl-(N-acetylglucosamine)-L-ala-D-glu-meso-2,6-diaminopimeloyl-D-ala-D-ala + 0.144104 UTP + 0.423162 L-Valine + 0.000341 Zinc → 53.95 ADP + 53.95 H+ + 53.9457 Phosphate + 0.773903 Diphosphate | cytosol | - | - | -

Genes: NODE_5_length_181658_cov_106_034018_169, NODE_8_length_127168_cov_92_855828_58